One subsystem of Path2Models BMID000000140584, a genome-scale metabolic model of Clostridium botulinum BKT015925: 1 reaction and 1 gene.
The model assigns no subsystems; reactions are grouped by the KEGG pathway of their KEGG reaction, so a group may be only a fragment of its pathway. Arrows are two-way because the pipeline did not curate directions.

- H(+) + NADH(2-) + 4'-hydroxyacetophenone ⇌ 4-(1-hydroxyethyl)phenol + NAD(+) in the intracellular. R06891 (EC 1.1.1.-), encoded by CbC4_0698.

Subsystem: Bisphenol degradation